# Alanine, aspartate and glutamate metabolism - Pseudomonas sp. KU43P
KEGG pathway pskp00250
Organism: Pseudomonas sp. KU43P (Prokaryotes > Bacteria > other Gammaproteobacteria > Pseudomonas)
Genes are placed on KEGG's reference pathway by orthology. The organism may not use every step.
Only part of this genome's gene assignments is listed here.
Class: Metabolism > Amino acid metabolism

## Reactions
  Succinate semialdehyde => Succinate. Succinate semialdehyde + NAD+ + H2O <=> Succinate + NADH + H+ (R00713, EC 1.2.1.16). Catalysed by succinate-semialdehyde dehydrogenase / glutarate-semialdehyde dehydrogenase: gabD (KU43P_50720).
  Succinate semialdehyde => Succinate. Succinate semialdehyde + NADP+ + H2O <=> Succinate + NADPH + H+ (R00714, EC 1.2.1.16, 1.2.1.79). Catalysed by succinate-semialdehyde dehydrogenase / glutarate-semialdehyde dehydrogenase: gabD.
  L-Glutamate <=> Ammonia + 2-Oxoglutarate. L-Glutamate + NADP+ + H2O <=> 2-Oxoglutarate + Ammonia + NADPH + H+ (R00248, EC 1.4.1.13, 1.4.1.4). Catalysed by glutamate dehydrogenase (NADP+): gdhA (KU43P_07340); glutamate synthase (NADPH) large chain: gltB (KU43P_03100); glutamate synthase (NADPH) small chain: gltD (KU43P_03110).
  L-Glutamine + 2-Oxoglutarate => L-Glutamate. 2 L-Glutamate + NADP+ <=> L-Glutamine + 2-Oxoglutarate + NADPH + H+ (R00114, EC 1.4.1.13). Catalysed by glutamate synthase (NADPH) large chain: gltB; glutamate synthase (NADPH) small chain: gltD.
  L-Glutamate => L-Glutamine. ATP + L-Glutamate + Ammonia <=> ADP + Orthophosphate + L-Glutamine (R00253, EC 6.3.1.2). Catalysed by glutamine synthetase: glnA-1 (KU43P_03530), KU43P_22710.
  L-Glutamine => Ammonia + L-Glutamate. L-Glutamine + H2O <=> L-Glutamate + Ammonia (R00256, EC 3.5.1.38, 6.3.5.5). Catalysed by carbamoyl-phosphate synthase large subunit: KU43P_46400; carbamoyl-phosphate synthase small subunit: carA (KU43P_46410); glutamin-(asparagin-)ase: ansB (KU43P_19680).
  L-Glutamine => Carbamoyl phosphate. 2 ATP + L-Glutamine + HCO3- + H2O <=> 2 ADP + Orthophosphate + L-Glutamate + Carbamoyl phosphate (R00575, EC 6.3.5.5). Catalysed by carbamoyl-phosphate synthase large subunit: KU43P_46400; carbamoyl-phosphate synthase small subunit: carA.
  L-Glutamine => D-Glucosamine 6-phosphate. L-Glutamine + D-Fructose 6-phosphate <=> L-Glutamate + D-Glucosamine 6-phosphate (R00768, EC 2.6.1.16). Catalysed by glutamine---fructose-6-phosphate transaminase (isomerizing): glmS (KU43P_52760).
  L-Glutamine => 5-Phosphoribosylamine. 5-Phosphoribosylamine + Diphosphate + L-Glutamate <=> L-Glutamine + 5-Phospho-alpha-D-ribose 1-diphosphate + H2O (R01072, EC 2.4.2.14). Catalysed by amidophosphoribosyltransferase: purF (KU43P_38130).
  L-Aspartate => Oxaloacetate. L-Aspartate + H2O + Oxygen <=> Oxaloacetate + Ammonia + Hydrogen peroxide (R00357, EC 1.4.3.16). Catalysed by L-aspartate oxidase: nadB (KU43P_42750).
  L-Asparagine => L-Aspartate. L-Asparagine + H2O <=> L-Aspartate + Ammonia (R00485, EC 3.5.1.1, 3.5.1.38). Catalysed by L-asparaginase: ansA (KU43P_47870); glutamin-(asparagin-)ase: ansB.
  L-Aspartate => Fumarate. L-Aspartate <=> Fumarate + Ammonia (R00490, EC 4.3.1.1). Catalysed by aspartate ammonia-lyase: aspA (KU43P_52180).
  L-Aspartate <=> L-Asparagine. ATP + L-Aspartate + L-Glutamine + H2O <=> AMP + Diphosphate + L-Asparagine + L-Glutamate (R00578, EC 6.3.5.4). Catalysed by asparagine synthase (glutamine-hydrolysing): phzH (KU43P_26440), asnB (KU43P_39900).
  L-Aspartate => N6-(1,2-Dicarboxyethyl)-AMP. GTP + IMP + L-Aspartate <=> GDP + Orthophosphate + N6-(1,2-Dicarboxyethyl)-AMP (R01135, EC 6.3.4.4). Catalysed by adenylosuccinate synthase: purA (KU43P_05210).
  L-Aspartate => N-Carbamoyl-L-aspartate. Carbamoyl phosphate + L-Aspartate <=> Orthophosphate + N-Carbamoyl-L-aspartate (R01397, EC 2.1.3.2). Catalysed by aspartate carbamoyltransferase catalytic subunit: pyrB (KU43P_04080).
  L-Aspartate => N-(L-Arginino)succinate. ATP + L-Citrulline + L-Aspartate <=> AMP + Diphosphate + N-(L-Arginino)succinate (R01954, EC 6.3.4.5). Catalysed by argininosuccinate synthase: argG (KU43P_42140).
  N-(L-Arginino)succinate => Fumarate. N-(L-Arginino)succinate <=> Fumarate + L-Arginine (R01086, EC 4.3.2.1). Catalysed by argininosuccinate lyase: argH (KU43P_51050).
